AGORA2 Enterococcus faecium 841V03: Nucleotide interconversion
Organism: Enterococcus faecium 841V03
57 reactions and 31 genes.

reaction | equation | compartment | EC | gene rule | PMID
Adenylate Kinase | AMP + ATP <=> 2 ADP | cytosol | 2.7.4.3 | 1157425.3.88_17.peg | -
Adentylate Kinase (GTP) | AMP + GTP <=> ADP + GDP | cytosol | 2.7.4.10, 2.7.4.4 | 1157425.3.88_17.peg | -
Adenylate Cyclase | ATP => 3,5-cyclic AMP(1-) + Diphosphate | cytosol | 4.6.1.1 | SEU_RS15005 or SEU_RS15005 | -
ADPribose Diphosphatase | ADPribose + H2O => AMP + 2 H+ + alpha-D-Ribose 5-phosphate | cytosol | 3.6.1.13 | SEU_RS06090 | -
3, 5-Bisphosphate Nucleotidase | H2O + adenosine 3,5-bismonophosphate(4-) => AMP + phosphate | cytosol | 3.1.3.7, 3.1.3.97 | - | -
ATPcytidine 5-Phosphotransferase | ATP + Cytidine => ADP + CMP + H+ | cytosol | 2.7.1.213, 2.7.1.48 | SEU_RS04180 | -
cytidine kinase (GTP) | Cytidine + GTP => CMP + GDP + H+ | cytosol | 2.7.1.213, 2.7.1.48 | SEU_RS04180 | -
Cytidylate Kinase (CMP) | ATP + CMP <=> ADP + CDP | cytosol | 2.7.4.14, 2.7.4.25 | SEU_RS11450 | -
adenylate kinase (CTP) | AMP + CTP <=> ADP + CDP | cytosol | - | 1157425.3.88_17.peg | -
Nucleoside-Diphosphate Kinase (ATP:CDP) | ATP + CDP <=> ADP + CTP | cytosol | 2.7.4.6 | SEU_RS06475 | -
ribonucleoside-triphosphate reductase (CTP) | CTP + Reduced thioredoxin => dCTP + H2O + Oxidized thioredoxin | cytosol | 1.17.4.2 | SEU_RS13590 | -
adenylate kinase (dCTP) | AMP + dCTP <=> ADP + dCDP | cytosol | - | 1157425.3.88_17.peg | -
Cytidylate Kinase (dCMP) | ATP + dCMP <=> ADP + dCDP | cytosol | 2.7.4.13, 2.7.4.14, 2.7.4.25 | SEU_RS11450 | -
Nucleoside-Diphosphate Kinase (ATP:dCDP) | ATP + dCDP <=> ADP + dCTP | cytosol | 2.7.4.6 | SEU_RS06475 | -
Ribonucleoside-Diphosphate Reductase (CDP) | CDP + Reduced thioredoxin => dCDP + H2O + Oxidized thioredoxin | cytosol | 1.17.4.1 | SEU_RS15205 and SEU_RS06565 and SEU_RS15200 | -
Deoxyadenosine Kinase | ATP + 2-deoxyadenosine => ADP + dAMP(2-) + H+ | cytosol | 2.7.1.145, 2.7.1.74, 2.7.1.76 | (SEU_RS06435 or SEU_RS04375 or SEU_RS05360) and (SEU_RS06435 or SEU_RS04375 or SEU_RS05360) | -
ATP:AMP Phosphotransferase Ec:2.7.4.11 | ATP + dAMP(2-) <=> ADP + dADP | cytosol | 2.7.4.11 | SEU_RS03755 | -
adenylate kinase (dATP) | AMP + dATP <=> ADP + dADP | cytosol | - | 1157425.3.88_17.peg | -
guanylate kinase (GMPdATP) | dATP + GMP <=> dADP + GDP | cytosol | 2.7.4.8 | SEU_RS14100 or SEU_RS09950 | -
Nucleoside-Diphosphate Kinase (ATP:dADP) | ATP + dADP <=> ADP + dATP | cytosol | 2.7.4.6 | SEU_RS06475 | -
Deoxyuridine Kinase (ATP:Deoxyuridine) | ATP + Deoxyuridine => ADP + dUMP + H+ | cytosol | 2.7.1.145, 2.7.1.21 | SEU_RS15635 | -
Thymidylate Synthase | dUMP + 5,10-Methylenetetrahydrofolate => 7,8-Dihydrofolate + dTMP | cytosol | 2.1.1.45 | 1157425.3.1991_20.peg | -
DTMP Kinase | ATP + dTMP => ADP + dTDP | cytosol | 2.7.4.12, 2.7.4.13, 2.7.4.9 | SEU_RS13630 | -
adenylate kinase (dTTP) | AMP + dTTP <=> ADP + dTDP | cytosol | - | 1157425.3.88_17.peg | -
Nucleoside-Diphosphate Kinase (ATP:dTDP) | ATP + dTDP <=> ADP + dTTP | cytosol | 2.7.4.6 | SEU_RS06475 | -
Deoxyuridine Phosphorylase | Deoxyuridine + phosphate <=> 2-Deoxy-D-ribose 1-phosphate + uracil | cytosol | 2.4.2.1, 2.4.2.2, 2.4.2.3, 2.4.2.4 | (SEU_RS03600 or SEU_RS03605) or SEU_RS03560 | -
Nucleoside-Diphosphate Kinase (ATP:GDP) | ATP + GDP <=> ADP + GTP | cytosol | 2.7.4.6 | SEU_RS06475 | -
Nucleoside-Diphosphate Kinase (ATP:UDP) | ATP + UDP <=> ADP + UTP | cytosol | 2.7.4.6 | 1157425.3.948_16.peg | -
CTP Synthase (NH3) | ATP + Ammonium + UTP => ADP + CTP + 2 H+ + phosphate | cytosol | 6.3.4.2 | SEU_RS13755 | -
UTPcytidine 5-phosphotransferase | Cytidine + UTP => CMP + H+ + UDP | cytosol | 2.7.1.48 | SEU_RS04180 | -
ribonucleoside-triphosphate reductase (UTP) | Reduced thioredoxin + UTP => dUTP + H2O + Oxidized thioredoxin | cytosol | 1.17.4.2 | SEU_RS13590 | -
adenylate kinase (dUTP) | AMP + dUTP <=> ADP + dUDP | cytosol | - | 1157425.3.88_17.peg | -
Nucleoside-Diphosphate Kinase (ATP:dUDP) | ATP + dUDP <=> ADP + dUTP | cytosol | 2.7.4.6 | SEU_RS06475 | -
Uridine triphosphate:AMP phosphotransferase | AMP + UTP <=> ADP + UDP | cytosol | 2.7.4.10 | 1157425.3.88_17.peg | -
Purine-Nucleoside Phosphorylase (Adenosine) | Adenosine + phosphate <=> Adenine + alpha-D-Ribose 1-phosphate | cytosol | 2.4.2.1 | SEU_RS03600 or SEU_RS03605 | -
adenine deaminase | Adenine + H2O + H+ => Hypoxanthine + Ammonium | cytosol | 3.5.4.2 | SEU_RS14815 | -
Purine-Nucleoside Phosphorylase (Xanthosine) | phosphate + xanthosine <=> alpha-D-Ribose 1-phosphate + Xanthine | cytosol | 2.4.2.-, 2.4.2.1 | SEU_RS03600 or SEU_RS03605 | -
Ribonucleoside-Diphosphate Reductase (ADP) | ADP + Reduced thioredoxin => dADP + H2O + Oxidized thioredoxin | cytosol | 1.17.4.1 | SEU_RS15200 and SEU_RS06565 and SEU_RS15205 | -
Ribonucleoside-Diphosphate Reductase (GDP) | GDP + Reduced thioredoxin => dGDP + H2O + Oxidized thioredoxin | cytosol | 1.17.4.1 | SEU_RS15200 and SEU_RS06565 and SEU_RS15205 | -
adenylate kinase (dGTP) | AMP + dGTP <=> ADP + dGDP | cytosol | - | 1157425.3.88_17.peg | -
Deoxyguanylate Kinase (dGMP:ATP) | ATP + dGMP <=> ADP + dGDP | cytosol | 2.7.4.12, 2.7.4.13, 2.7.4.8 | SEU_RS14100 or SEU_RS09950 | -
Nucleoside-Diphosphate Kinase (ATP:dGDP) | ATP + dGDP <=> ADP + dGTP | cytosol | 2.7.4.6 | SEU_RS06475 | -
Nucleoside triphosphate tripolyhydrolase | dGTP + H2O => Deoxyguanosine + triphosphate(5-) | cytosol | 3.1.5.1 | SEU_RS07050 | -
ATP:Deoxyguanosine 5-Phosphotransferase | ATP + Deoxyguanosine => ADP + dGMP + H+ | cytosol | 2.7.1.113 | (SEU_RS05360 or SEU_RS04375 or SEU_RS06435) and (SEU_RS04375 or SEU_RS06435 or SEU_RS05360) | -
adenylate kinase (Inorganic triphosphate) | AMP + triphosphate(5-) <=> ADP + Diphosphate | cytosol | 2.7.4.3 | SEU_RS03755 | -
Ribonucleoside-Diphosphate Reductase (UDP) | Reduced thioredoxin + UDP => dUDP + H2O + Oxidized thioredoxin | cytosol | 1.17.4.1 | SEU_RS15200 and SEU_RS06565 and SEU_RS15205 | -
ribonucleoside-triphosphate reductase (ATP) | ATP + Reduced thioredoxin => dATP + H2O + Oxidized thioredoxin | cytosol | 1.17.4.2 | SEU_RS13590 | -
ribonucleoside-triphosphate reductase (GTP) | GTP + Reduced thioredoxin => dGTP + H2O + Oxidized thioredoxin | cytosol | 1.17.4.2 | SEU_RS13590 | -
Thymidine Kinase (ATP:Thymidine) | ATP + Thymidine => ADP + dTMP + H+ | cytosol | 2.7.1.145, 2.7.1.21 | SEU_RS15635 | -
uridylate kinase (UMP) | ATP + UMP => ADP + UDP | cytosol | 2.7.4.22 | 1157425.3.1407_15.peg | -
Adenylosuccinate Synthase | L-aspartate + GTP + IMP => N6-(1,2-Dicarboxyethyl)-AMP + GDP + 2 H+ + phosphate | cytosol | 6.3.4.4 | 1157425.3.30.peg | -
ITPcytidine 5-phosphotransferase | Cytidine + ITP(3-) => CMP + H+ + IDP(3-) | cytosol | 2.7.4.14 | SEU_RS11450 | -
Nucleoside-Diphosphate Kinase (ATP:IDP) | ATP + IDP(3-) <=> ADP + ITP(3-) | cytosol | 2.7.4.6 | SEU_RS06475 | -
Guanylate Kinase (GMP:ATP) | ATP + GMP <=> ADP + GDP | cytosol | 2.7.4.8 | SEU_RS14100 or SEU_RS09950 | -
GMP Reductase | GMP + 2 H+ + NADPH => IMP + NADP+ + Ammonium | cytosol | 1.7.1.7 | 1157425.3.1891.peg | -
IMP Dehydrogenase | H2O + IMP + NAD+ => H+ + NADH + Xanthosine 5-phosphate | cytosol | 1.1.1.205 | 1157425.3.44_19.peg | -
GMP Synthase | ATP + L-glutamine + H2O + Xanthosine 5-phosphate => AMP + L-glutamate + GMP + 2 H+ + Diphosphate | cytosol | 6.3.5.2 | 1157425.3.4_17.peg | -